A KEGG organism pathway
Organism: Brucella sp. 09RB8471 (Prokaryotes > Bacteria > Alphaproteobacteria > Brucella)
The steps and any description are KEGG's general ones. This genome's genes are matched to them by orthology.

[Reaction sequence 1]
1) Sulfate <=> Adenylyl sulfate. ATP + Sulfate <=> Diphosphate + Adenylyl sulfate (R00529, EC 2.7.7.4). Catalysed by bifunctional enzyme CysN/CysC: BKD03_09870; sulfate adenylyltransferase subunit 2: BKD03_09875.
2) Adenylyl sulfate => 3'-Phosphoadenylyl sulfate. ATP + Adenylyl sulfate <=> ADP + 3'-Phosphoadenylyl sulfate (R00509, EC 2.7.1.25). Catalysed by bifunctional enzyme CysN/CysC: BKD03_09870.
3) 3'-Phosphoadenylyl sulfate => Sulfite. Thioredoxin + 3'-Phosphoadenylyl sulfate <=> Thioredoxin disulfide + Sulfite + Adenosine 3',5'-bisphosphate (R02021, EC 1.8.4.8). Catalysed by phosphoadenosine phosphosulfate reductase: BKD03_09930.
4) Sulfite <=> Hydrogen sulfide. Hydrogen sulfide + 3 NADP+ + 3 H2O <=> Sulfite + 3 NADPH + 3 H+ (R00858, EC 1.8.1.2). Catalysed by sulfite reductase (NADPH) flavoprotein alpha-component: BKD03_05245; sulfite reductase (NADPH) hemoprotein beta-component: BKD03_09935.

[Reaction sequence 2]
1) L-Serine => O-Acetyl-L-serine. L-Serine + Acetyl-CoA <=> O-Acetyl-L-serine + CoA (R00586, EC 2.3.1.30). Catalysed by serine O-acetyltransferase: BKD03_15825.
2) O-Acetyl-L-serine + Hydrogen sulfide => L-Cysteine. O-Acetyl-L-serine + Hydrogen sulfide <=> L-Cysteine + Acetate (R00897, EC 2.5.1.47). Catalysed by cysteine synthase: BKD03_11945, BKD03_17050.

[Further reactions]
* 3-(Methylthio)propanoyl-CoA => 3-(Methylthio)acryloyl-CoA. 3-(Methylthio)propanoyl-CoA + Acceptor <=> 3-(Methylthio)acryloyl-CoA + Reduced acceptor (R11130, EC 1.3.99.41). Catalysed by 3-(methylsulfanyl)propanoyl-CoA dehydrogenase: BKD03_04730, BKD03_08725.
* Thiosulfate => Tetrathionate. 2 Thiosulfate + 2 Ferricytochrome c <=> Tetrathionate + 2 Ferrocytochrome c (R00029, EC 1.8.2.2). Catalysed by thiosulfate dehydrogenase: BKD03_02565.
* 3'-Phosphoadenylyl sulfate => Adenylyl sulfate. 3'-Phosphoadenylyl sulfate + H2O <=> Adenylyl sulfate + Orthophosphate (R00508, EC 3.1.3.7). Catalysed by 3'(2'), 5'-bisphosphate nucleotidase: BKD03_09865.
* O-Succinyl-L-homoserine + Hydrogen sulfide => Succinate + L-Homocysteine. O-Succinyl-L-homoserine + Hydrogen sulfide <=> L-Homocysteine + Succinate (R01288, EC 2.5.1.-). Catalysed by O-succinylhomoserine sulfhydrylase: BKD03_09255.
* Thiosulfate => Sulfite. Thiosulfate + Cyanide ion <=> Sulfite + Thiocyanate (R01931, EC 2.8.1.1). Catalysed by thiosulfate/3-mercaptopyruvate sulfurtransferase: BKD03_17060.
* L-Homoserine => O-Succinyl-L-homoserine. Succinyl-CoA + L-Homoserine <=> CoA + O-Succinyl-L-homoserine (R01777, EC 2.3.1.46). Catalysed by homoserine O-succinyltransferase/O-acetyltransferase: BKD03_03160.

[Other genes on the map]
* BKD03_15490: thiosulfate transporter subunit [K02048]
* BKD03_10305: sulfate transporter subunit [K23163]
* BKD03_10300: sulfate ABC transporter permease subunit CysT [K02046]
* BKD03_15495: sulfate ABC transporter permease subunit CysT [K02046]
* BKD03_10295: sulfate ABC transporter permease subunit CysW [K02047]
* BKD03_15500: sulfate ABC transporter permease subunit CysW [K02047]
* BKD03_10290: sulfate ABC transporter ATP-binding protein [K02045; EC 7.3.2.3]
* BKD03_00700: bicyclomycin resistance protein [K15553]
* BKD03_05020: ABC transporter substrate-binding protein [K15553]
* BKD03_05015: ABC transporter permease [K15554]
* BKD03_00705: ATP-binding protein [K15555; EC 7.6.2.14]
* BKD03_05010: nitrate ABC transporter ATP-binding protein [K15555; EC 7.6.2.14]

Name of this pathway: Sulfur metabolism - Brucella sp. 09RB8471
KEGG pathway brj00920
Class: Metabolism > Energy metabolism

[Modules complete in this genome]
* Cysteine biosynthesis, serine => cysteine (M00021)
* Assimilatory sulfate reduction, sulfate => H2S (M00176)
